Cardiolipin Biosynthesis CL(18:2(9Z,12Z)/14:0/16:0/22:5(7Z,10Z,13Z,16Z,19Z)) (SMP0216652)

Organism: Homo sapiens
Category: Metabolite Pathway / Metabolic

Description:
Cardiolipin (CL) is an important component of the inner mitochondrial membrane where it constitutes about 20% of the total lipid composition. It is essential for the optimal function of numerous enzymes that are involved in mitochondrial energy metabolism (Wikipedia). Cardiolipin biosynthesis occurs mainly in the mitochondria, but there also exists an alternative synthesis route for CDP-diacylglycerol that takes place in the endoplasmic reticulum. This second route may supplement this pathway. All membrane-localized enzymes are coloured dark green in the image. First, dihydroxyacetone phosphate (or glycerone phosphate) from glycolysis is used by the cytosolic enzyme glycerol-3-phosphate dehydrogenase [NAD(+)] to synthesize sn-glycerol 3-phosphate. Second, the mitochondrial outer membrane enzyme glycerol-3-phosphate acyltransferase esterifies an acyl-group to the sn-1 position of sn-glycerol 3-phosphate to form 1-acyl-sn-glycerol 3-phosphate (lysophosphatidic acid or LPA). Third, the enzyme 1-acyl-sn-glycerol-3-phosphate acyltransferase converts LPA into phosphatidic acid (PA or 1,2-diacyl-sn-glycerol 3-phosphate) by esterifying an acyl-group to the sn-2 position of the glycerol backbone. PA is then transferred to the inner mitochondrial membrane to continue cardiolipin synthesis. Fourth, magnesium-dependent phosphatidate cytidylyltransferase catalyzes the conversion of PA into CDP-diacylglycerol. Fifth, CDP-diacylglycerol--glycerol-3-phosphate 3-phosphatidyltransferase synthesizes phosphatidylglycerophosphate (PGP). Sixth, phosphatidylglycerophosphatase and protein-tyrosine phosphatase dephosphorylates PGP to form phosphatidylglycerol (PG). Last, cardiolipin synthase catalyzes the synthesis of cardiolipin by transferring a phosphatidyl group from a second CDP-diacylglycerol to PG. It requires a divalent metal cation cofactor.

References:
PMID 16678169, PMID 21173190, PMID 22409430, PMID 18238778, PMID 16460752, PMID 24549054, PMID 7772607, PMID 14702039, PMID 17974005